One subsystem of N_pharaonis (ankueken/network_reduction_by_balanced_complexes), a genome-scale metabolic model of an organism or community that the file does not name: 9 reactions.
The model file names no subsystems; reactions are grouped by the subsystem or pathway that their identifiers have in BiGG, VMH, KEGG or MetaCyc, so a group may be only a fragment of its pathway.

1. Acetyl phosphate phosphohydrolase
   Acetylphosphate + H2O => Phosphate + Acetate + H+  (intracellular)

2. Acetate:CoA ligase (AMP-forming)
   ATP + Acetate => PPi + Acetyl adenylate  (intracellular)

3. Acetyl adenylate:CoA ligase (AMP-forming)
   CoA + Acetyl adenylate => AMP + Acetyl-CoA + H+  (intracellular)

4. L-Malate glyoxylate-lyase (CoA-acetylating)
   H2O + Glyoxalate + Acetyl-CoA => CoA + L-Malate + H+  (intracellular)

5. (S)-Malate:NADP+ oxidoreductase(oxaloacetate-decarboxylating)
   NADP + L-Malate => CO2 + NADPH + Pyruvate  (intracellular)

6. ATP:pyruvate,water phosphotransferase
   H2O + ATP + Pyruvate => Phosphate + AMP + 2 H+ + Phosphoenolpyruvate  (intracellular)

7. (R)-Lactate:NAD+ oxidoreductase
   NADH + Pyruvate + H+ => D-Lactate + NAD  (intracellular)

8. (R)-Lactate:NAD+ oxidoreductase
   D-Lactate + NAD => NADH + Pyruvate + H+  (intracellular)

9. Acetyl-CoA hydrolase
   H2O + Acetyl-CoA => CoA + Acetate + H+  (intracellular)

Subsystem: Pyruvate metabolism